Phenylalanine, tyrosine and tryptophan biosynthesis in an organism or community that the file does not name
Subsystem of allOutput (diCenzo-GC/S_meliloti_pSymA_swapping), a genome-scale metabolic model of an organism or community that the file does not name. It holds 19 reactions and 20 genes.
The model file names no subsystems; reactions are grouped by the subsystem or pathway that their identifiers have in BiGG, VMH, KEGG or MetaCyc, so a group may be only a fragment of its pathway.

1. L-Aspartate:2-oxoglutarate aminotransferase, EC 2.6.1.57, 2.6.1.78
   Oxaloacetate + Pretyrosine <-> Prephenate + L-Aspartate  (cytosol)
   Genes: Annotated_BL225C.CDS.7813 or Annotated_BL225C.CDS.9625 or Annotated_BL225C.CDS.11992

2. Prephenate hydro-lyase (decarboxylating), EC 4.2.1.51, 4.2.1.91
   H+ + Prephenate -> H2O + CO2 + Phenylpyruvate  (cytosol)
   Genes: Annotated_BL225C.CDS.10465

3. Prephenate:NAD+ oxidoreductase(decarboxylating), EC 1.3.1.12
   NAD + Prephenate -> NADH + CO2 + p-hydroxyphenylpyruvate  (cytosol)
   Genes: Annotated_BL225C.CDS.9624

4. Prephenate:NADP+ oxidoreductase(decarboxylating), EC 1.3.1.13
   NADP + Prephenate -> NADPH + CO2 + p-hydroxyphenylpyruvate  (cytosol)
   Genes: Annotated_BL225C.CDS.9624

5. Phosphoenolpyruvate:D-erythrose-4-phosphate, EC 2.5.1.54, 4.1.2.15
   H2O + Phosphoenolpyruvate + D-Erythrose4-phosphate -> H+ + Phosphate + DAHP  (cytosol)
   Genes: Annotated_BL225C.CDS.8738

6. 2-Dehydro-3-deoxy-D-arabino-heptonate 7-phosphate phosphate-lyase, EC 4.2.3.4
   DAHP -> H+ + Phosphate + 5-Dehydroquinate  (cytosol)
   Genes: Annotated_BL225C.CDS.9640

7. 3-Dehydroquinate hydro-lyase, EC 4.2.1.10
   5-Dehydroquinate -> H2O + 3-Dehydroshikimate  (cytosol)
   Genes: Annotated_BL225C.CDS.8086

8. Shikimate:NADP+ 5-oxidoreductase, EC 1.1.1.25, 1.1.1.282
   NADP + Shikimate <-> NADPH + H+ + 3-Dehydroshikimate  (cytosol)
   Genes: Annotated_BL225C.CDS.10245 or Annotated_BL225C.CDS.13336

9. ATP:shikimate 3-phosphotransferase, EC 2.7.1.71
   ATP + Shikimate <-> ADP + 3-phosphoshikimate  (cytosol)
   Genes: Annotated_BL225C.CDS.9641

10. Phosphoenolpyruvate:3-phosphoshikimate, EC 2.5.1.19
   Phosphoenolpyruvate + 3-phosphoshikimate -> H+ + Phosphate + 5-O--1-Carboxyvinyl-3-phosphoshikimate  (cytosol)
   Genes: Annotated_BL225C.CDS.10494

11. 5-O-(1-Carboxyvinyl)-3-phosphoshikimate phosphate-lyase, EC 4.2.3.5
   5-O--1-Carboxyvinyl-3-phosphoshikimate -> H+ + Phosphate + Chorismate  (cytosol)
   Genes: Annotated_BL225C.CDS.7658

12. Chorismate pyruvatemutase, EC 5.4.99.5
   Chorismate -> Prephenate  (cytosol)
   Genes: Annotated_BL225C.CDS.10148

13. Chorismate pyruvate-lyase (amino-accepting), EC 4.1.3.27
   NH3 + Chorismate -> H2O + H+ + Pyruvate + Anthranilate  (cytosol)
   Genes: Annotated_BL225C.CDS.9343 and Annotated_BL225C.CDS.9343

14. N-(5-Phospho-D-ribosyl)anthranilate:pyrophosphate, EC 2.4.2.18
   PRPP + Anthranilate -> PPi + N-5-phosphoribosyl-anthranilate  (cytosol)
   Genes: Annotated_BL225C.CDS.8546

15. N-(5-Phospho-beta-D-ribosyl)anthranilate ketol-isomerase, EC 5.3.1.24
   N-5-phosphoribosyl-anthranilate <-> 1-(2-carboxyphenylamino)-1-deoxyribulose 5-phosphate  (cytosol)
   Genes: Annotated_BL225C.CDS.10268

16. 1-(2-Carboxyphenylamino)-1-deoxy-D-ribulose-5-phosphate, EC 4.1.1.48
   H+ + 1-(2-carboxyphenylamino)-1-deoxyribulose 5-phosphate -> H2O + CO2 + Indoleglycerol phosphate  (cytosol)
   Genes: Annotated_BL225C.CDS.8547

17. (1S,2R)-1-C-(indol-3-yl)glycerol 3-phosphate, EC 4.1.2.8, 4.2.1.20
   Indoleglycerol phosphate <-> Glyceraldehyde3-phosphate + indol  (cytosol)
   Genes: Annotated_BL225C.CDS.10270 and Annotated_BL225C.CDS.10269

18. L-Serine hydro-lyase (adding indoleglycerol-phosphate), EC 4.2.1.122, 4.2.1.20
   L-Serine + indol -> H2O + L-Tryptophan  (cytosol)
   Genes: Annotated_BL225C.CDS.10270 and Annotated_BL225C.CDS.10269

19. Chorismate pyruvate-lyase (amino-accepting), EC 4.1.3.27
   L-Glutamine + Chorismate -> H+ + Pyruvate + L-Glutamate + Anthranilate  (cytosol)
   Genes: Annotated_BL225C.CDS.9343 and Annotated_BL225C.CDS.9343